Ligilactobacillus_salivarius_MAG_02__testmultiplegenomes.RAST.fbamodel (TheMEMOLab/SalmonMicrobialGenomeAtlas_SMGA): Propanoate metabolism
Organism: Ligilactobacillus salivarius
3 reactions and 4 genes.
The model file names no subsystems; reactions are grouped by the subsystem or pathway that their identifiers have in BiGG, VMH, KEGG or MetaCyc, so a group may be only a fragment of its pathway.

1. propanoyl CoA formate C propanoyltransferase, EC 2.3.1.-, 2.3.1.54
   CoA + 2-Oxobutyrate <-> Formate + Propionyl-CoA  (cytosol_0)
   Genes: Ligilactobacillus_salivarius_MAG_02__testmultiplegenomes.RAST.CDS.341

2. propanoyl CoA phosphate propanoyltransferase, EC 2.3.1.-, 2.3.1.222, 2.3.1.8
   Phosphate + Propionyl-CoA <-> CoA + Propionyl phosphate  (cytosol_0)
   Genes: Ligilactobacillus_salivarius_MAG_02__testmultiplegenomes.RAST.CDS.1033

3. Propane-1,3-diol:NAD+ 1-oxidoreductase, EC 1.1.1.1, 1.1.1.202
   NADH + H+ + Propanal <-> NAD + Optal  (cytosol_0)
   Genes: Ligilactobacillus_salivarius_MAG_02__testmultiplegenomes.RAST.CDS.486 or Ligilactobacillus_salivarius_MAG_02__testmultiplegenomes.RAST.CDS.1485

Genes: Ligilactobacillus_salivarius_MAG_02__testmultiplegenomes.RAST.CDS.341, Ligilactobacillus_salivarius_MAG_02__testmultiplegenomes.RAST.CDS.1033, Ligilactobacillus_salivarius_MAG_02__testmultiplegenomes.RAST.CDS.486, Ligilactobacillus_salivarius_MAG_02__testmultiplegenomes.RAST.CDS.1485